Bile acid biosynthesis in Homo sapiens (part 2 of 2)
Subsystem of blankName (saracardoso/Metabolic_Models), a genome-scale metabolic model of Homo sapiens. It holds 230 reactions and 97 genes.

117. MAR01685, EC 1.14.13.15
   5beta-cholestane-3alpha,7alpha,26-triol + NADP+ -> 3alpha,7alpha-dihydroxy-5beta-cholestan-26-al + H+ + NADPH  (mitochondria)
   Genes: CYP27A1
   Evidence: PMID 1708392, 9660774
   MetaNetX MNXR124750 Closed in the default model.

118. MAR01693, EC 1.14.13.15
   3alpha,7alpha-dihydroxy-5beta-cholestan-26-al + NADPH + O2 -> 3alpha,7alpha-dihydroxy-5beta-cholestanate + H2O + NADP+  (mitochondria)
   Genes: CYP27A1
   Evidence: PMID 1708392, 9660774
   KEGG R08760; MetaNetX MNXR105423, MNXR124749 Closed in the default model.

119. RE1807M (MAR02891), EC 1.14.13.67
   3alpha,7alpha-dihydroxy-5beta-cholestan-26-al + H2O + NADP+ -> 3alpha,7alpha-dihydroxy-5beta-cholestanate + 2 H+ + NADPH  (mitochondria)
   Genes: CYP27A1
   Evidence: PMID 9660774
   MetaNetX MNXR103542 Closed in the default model.

120. 5-Beta-Cytochrome P450, Family 27, Subfamily A, Polypeptide 1 (MAR01567), EC 1.14.13.15
   5beta-cholestane-3alpha,7alpha,26-triol + H+ + NADPH + O2 -> 3alpha,7alpha-dihydroxy-5beta-cholestan-26-al + 2 H2O + NADP+  (mitochondria)
   Genes: CYP27A1
   MetaNetX MNXR102269 Closed in the default model.

121. RE1804M (MAR02885), EC 1.5.3.11
   5beta-cholestane-3alpha,7alpha,26-triol + NAD+ -> 3alpha,7alpha-dihydroxy-5beta-cholestan-26-al + H+ + NADH  (mitochondria)
   Genes: CYP27A1
   Evidence: PMID 9660774 Closed in the default model.

122. MAR01687, EC 1.14.15.15
   5beta-cholestane-3alpha,7alpha-diol + H+ + NADPH + O2 -> 5beta-cholestane-3alpha,7alpha,27-triol + H2O + NADP+  (mitochondria)
   Genes: CYP27A1
   Evidence: PMID 11454857 Closed in the default model.

123. MAR01689, EC 1.14.15.15
   5beta-cholestane-3alpha,7alpha,27-triol + NAD+ -> 3alpha,7alpha-dihydroxy-5beta-cholestan-27-al + H+ + NADH  (mitochondria)
   Genes: CYP27A1
   Evidence: PMID 9660774 Closed in the default model.

124. MAR01691, EC 1.14.13.15
   3alpha,7alpha-dihydroxy-5beta-cholestan-27-al + H2O + NADP+ -> 3alpha,7alpha-dihydroxy-5beta-cholestanate + 2 H+ + NADPH  (mitochondria)
   Genes: CYP27A1
   Evidence: PMID 9660774
   MetaNetX MNXR103542 Closed in the default model.

125. MAR01699, EC 6.2.1.28, 6.2.1.7
   3alpha,7alpha-dihydroxy-5beta-cholestanate + ATP + CoA -> 25(R)DHCA-CoA + AMP + PPi  (endoplasmic reticulum)
   Genes: SLC27A5 or SLC27A2
   Evidence: PMID 10198260, 12543708, 3183523
   KEGG R08738; MetaNetX MNXR105206, MNXR108935 Closed in the default model.

126. MAR01700, EC 6.2.1.28, 6.2.1.7
   3alpha,7alpha-dihydroxy-5beta-cholestanate + ATP + CoA -> 25(R)DHCA-CoA + AMP + PPi  (peroxisome)
   Genes: SLC27A5 or SLC27A2
   Evidence: PMID 10198260, 12543708, 3183523
   KEGG R08738; MetaNetX MNXR105206, MNXR108935 Closed in the default model.

127. MAR01703, EC 5.1.99.4
   25(R)DHCA-CoA -> 25(S)DHCA-CoA  (peroxisome)
   Genes: AMACR
   Evidence: PMID 7649182, 11060344, 10655068
   KEGG R08739; MetaNetX MNXR124748 Closed in the default model.

128. MAR01704, EC 1.17.99.3
   25(S)DHCA-CoA + O2 -> 3alpha,7alpha-dihydroxy-5beta-cholest-24-enoyl-CoA + H2O2  (peroxisome)
   Genes: ACOX2
   Evidence: PMID 8943006, 8387517
   MetaNetX MNXR124227 Closed in the default model.

129. MAR01706, EC 4.2.1.107
   3alpha,7alpha-dihydroxy-5beta-cholest-24-enoyl-CoA + H2O -> (24R,25R)3alpha,7alpha,24-trihydroxy-5beta-cholestanoyl-CoA  (peroxisome)
   Genes: ACAA1 and EHHADH and HSD17B4
   Evidence: PMID 8902629
   KEGG R04809; MetaNetX MNXR123029

130. MAR01708, EC 4.2.1.107
   (24R,25R)3alpha,7alpha,24-trihydroxy-5beta-cholestanoyl-CoA + NAD+ -> 3alpha,7alpha-dihydroxy-24-oxo-5beta-cholestanoyl coa + H+ + NADH  (peroxisome)
   Genes: ACAA1 and EHHADH and HSD17B4
   Evidence: PMID 8902629
   KEGG R04810; MetaNetX MNXR124228

131. MAR01710, EC 2.3.1.176, 2.3.1.154
   3alpha,7alpha-dihydroxy-24-oxo-5beta-cholestanoyl coa + CoA -> chenodeoxycholoyl-CoA + propanoyl-CoA  (peroxisome)
   Genes: ACAA1 or SCP2 or MYO5B
   Evidence: PMID 1703300, 10706581
   KEGG R04811; MetaNetX MNXR109135

132. MAR01720, EC 2.3.1.65
   chenodeoxycholoyl-CoA + taurine -> CoA + taurochenodeoxycholate  (peroxisome)
   Genes: BAAT
   Evidence: PMID 12810727, 6884990
   KEGG R08745; MetaNetX MNXR96207

133. Bile Acid Coenzyme A: Amino Acid N-Acyltransferase (MAR00085), EC 2.3.1.65
   chenodeoxycholoyl-CoA + glycine -> CoA + glycochenodeoxycholate  (peroxisome)
   Genes: BAAT
   MetaNetX MNXR96205 Closed in the default model.

134. Hydroxysteroid (17-Beta) Dehydrogenase 4 (MAR01456)
   (24R,25R)3alpha,7alpha,24-trihydroxy-5beta-cholestanoyl-CoA + 2 H+ + 2 NADPH + O2 -> 3alpha,7alpha-dihydroxy-5beta-cholest-24-enoyl-CoA + 3 H2O + 2 NADP+  (peroxisome)
   Genes: HSD17B4
   MetaNetX MNXR100718 Closed in the default model.

135. Acyl-Coenzyme A Oxidase 2, Branched Chain (MAR00059), EC 1.3.3.6
   3alpha,7alpha-dihydroxy-5beta-cholest-24-enoyl-CoA + FADH2 + 0.5 O2 -> (24R,25R)3alpha,7alpha,24-trihydroxy-5beta-cholestanoyl-CoA + FAD  (peroxisome)
   Genes: ACOX2
   Evidence: PMID 11181649
   MetaNetX MNXR95389 Closed in the default model.

136. Peroxisomal Thiolase 2 (MAR01711), EC 2.7.7.4
   7 3alpha,7alpha-dihydroxy-5beta-cholest-24-enoyl-CoA + 3 CO2 + 8 CoA + 2 H2O -> 8 propanoyl-CoA + 7 Chenodeoxyglycocholoyl Coenzyme A  (peroxisome)
   Genes: SCP2
   Evidence: PMID 1703300
   MetaNetX MNXR104295

137. Bile Acid Coenzyme A: Amino Acid N-Acyltransferase (MAR00084), EC 2.3.1.65
   glycine + Chenodeoxyglycocholoyl Coenzyme A -> CoA + glycochenodeoxycholate  (peroxisome)
   Genes: BAAT
   MetaNetX MNXR96204

138. Alpha-Methylacyl Coenzyme A Racemase (Reductase) (MAR00069), EC 5.1.99.4
   25(R)DHCA-CoA + 0.5 O2 -> 3alpha,7alpha-dihydroxy-5beta-cholest-24-enoyl-CoA + H2O  (peroxisome)
   Genes: AMACR
   MetaNetX MNXR95798

139. Propionyl Coenzyme A C2-Trimethyltridecanoyltransferase (MAR02953), EC 2.3.1.154
   25(R)DHCA-CoA + CoA + O2 -> chenodeoxycholoyl-CoA + H2O + propanoyl-CoA  (peroxisome)
   Genes: SCP2
   Evidence: PMID 10706581
   MetaNetX MNXR103560

140. MAR01727, EC 6.2.1.7
   AMP + chenodeoxycholoyl-CoA + PPi -> ATP + chenodiol + CoA  (endoplasmic reticulum)
   Genes: SLC27A5 or SLC27A2
   Evidence: PMID 10749848, 10884298, 15026425, 438652, 6173037
   KEGG R08743; MetaNetX MNXR103559, MNXR105363 Closed in the default model.

141. MAR01735, EC 1.14.13.98
   cholesterol + H+ + NADPH + O2 -> 24-hydroxycholesterol + H2O + NADP+  (cytosol)
   Genes: CYP46A1
   Evidence: PMID 14640697, 10377398
   KEGG R07207; MetaNetX MNXR124223

142. MAR01737, EC 1.14.13.99
   24-hydroxycholesterol + H+ + NADPH + O2 -> cholest-5-ene-3beta,7alpha,24(S)-triol + H2O + NADP+  (cytosol)
   Genes: CYP39A1
   Evidence: PMID 10748047
   MetaNetX MNXR124735 Closed in the default model.

143. MAR01738, EC 1.1.1.181
   cholest-5-ene-3beta,7alpha,24(S)-triol + NAD+ -> 4-cholesten-7alpha,24(S)-diol-3-one + H+ + NADH  (cytosol)
   Genes: HSD3B7
   Evidence: PMID 12679481, 11067870
   MetaNetX MNXR124761 Closed in the default model.

144. MAR01739, EC 1.14.13.95
   4-cholesten-7alpha,24(S)-diol-3-one + H+ + NADPH + O2 -> 4-cholesten-7alpha,12alpha,24(S)-triol-3-one + H2O + NADP+  (cytosol)
   Genes: CYP8B1
   Evidence: PMID 10051404
   MetaNetX MNXR124751 Closed in the default model.

145. MAR01740, EC 1.3.1.3
   4-cholesten-7alpha,12alpha,24(S)-triol-3-one + H+ + NADPH -> 5beta-cholestan-7alpha,12alpha,24(S)-triol-3-one + NADP+  (cytosol)
   Genes: AKR1D1
   Evidence: PMID 7508385
   MetaNetX MNXR124230 Closed in the default model.

146. MAR01742, EC 1.1.1.50
   5beta-cholestan-7alpha,12alpha,24(S)-triol-3-one + H+ + NADPH -> 5beta-cholestan-3alpha,7alpha,12alpha,24(S)-tetrol + NADP+  (cytosol)
   Genes: AKR1C4
   Evidence: PMID 11158055
   MetaNetX MNXR124232 Closed in the default model.

147. MAR01741, EC 1.3.1.3
   4-cholesten-7alpha,24(S)-diol-3-one + H+ + NADPH -> 5beta-cholestan-7alpha,24(S)-diol-3-one + NADP+  (cytosol)
   Genes: AKR1D1
   Evidence: PMID 7508385
   MetaNetX MNXR124229 Closed in the default model.

148. MAR01743, EC 1.1.1.50
   5beta-cholestan-7alpha,24(S)-diol-3-one + H+ + NADPH -> 5beta-cholestan-3alpha,7alpha,24(S)-triol + NADP+  (cytosol)
   Genes: AKR1C4
   Evidence: PMID 11158055
   MetaNetX MNXR124231 Closed in the default model.

149. MAR01746, EC 1.14.13.15
   5beta-cholestan-3alpha,7alpha,12alpha,24(S)-tetrol + H+ + NADPH + O2 -> 5beta-cholestan-3alpha,7alpha,12alpha,24(S),27-pentol + H2O + NADP+  (mitochondria)
   Genes: CYP27A1
   Evidence: PMID 1708392, 2019602, 9660774
   MetaNetX MNXR124760 Closed in the default model.

150. MAR01748, EC 1.14.13.15
   5beta-cholestan-3alpha,7alpha,12alpha,24(S),27-pentol + H+ + NADPH + O2 -> 3alpha,7alpha,12alpha,24(S)-tetrahydroxy-5beta-cholestan-27-al + 2 H2O + NADP+  (mitochondria)
   Genes: CYP27A1
   Evidence: PMID 1708392, 9660774
   MetaNetX MNXR124759 Closed in the default model.

151. MAR01750, EC 1.14.13.15
   3alpha,7alpha,12alpha,24(S)-tetrahydroxy-5beta-cholestan-27-al + NADPH + O2 -> H2O + NADP+ + tetraHCA  (mitochondria)
   Genes: CYP27A1
   Evidence: PMID 1708392, 9660774
   MetaNetX MNXR124753 Closed in the default model.

152. MAR01747, EC 1.14.13.15
   5beta-cholestan-3alpha,7alpha,24(S)-triol + H+ + NADPH + O2 -> 5beta-cholestan-3alpha,7alpha,24(S),27-tetrol + H2O + NADP+  (mitochondria)
   Genes: CYP27A1
   Evidence: PMID 1708392, 2019602, 9660774
   MetaNetX MNXR124762 Closed in the default model.

153. MAR01749, EC 1.14.13.15
   5beta-cholestan-3alpha,7alpha,24(S),27-tetrol + H+ + NADPH + O2 -> 3alpha,7alpha,24(S)-trihydroxy-5beta-cholestan-27-al + 2 H2O + NADP+  (mitochondria)
   Genes: CYP27A1
   Evidence: PMID 1708392, 9660774
   MetaNetX MNXR124754 Closed in the default model.

154. MAR01751, EC 1.14.13.15
   3alpha,7alpha,24(S)-trihydroxy-5beta-cholestan-27-al + NADPH + O2 -> 3,7,24THCA + H2O + NADP+  (mitochondria)
   Genes: CYP27A1
   Evidence: PMID 1708392, 9660774
   MetaNetX MNXR124757 Closed in the default model.

155. MAR01754, EC 6.2.1.7
   ATP + CoA + tetraHCA -> 25(R)TetraHCA-CoA + AMP + PPi  (cytosol)
   Genes: SLC27A5 or SLC27A2
   Evidence: PMID 10479480, 10749848, 11980911
   MetaNetX MNXR124755 Closed in the default model.

156. MAR01756, EC 6.2.1.7
   3,7,24THCA + ATP + CoA -> 3,7,24THCA-CoA + AMP + PPi  (cytosol)
   Genes: SLC27A5 or SLC27A2
   Evidence: PMID 10479480, 10749848, 11980911
   MetaNetX MNXR124752 Closed in the default model.

157. MAR01760, EC 5.1.99.4
   25(R)TetraHCA-CoA -> (24R,25R)3alpha,7alpha,12alpha,24-tetrahydroxy-5beta-cholestanoyl-CoA  (peroxisome)
   Genes: AMACR
   Evidence: PMID 7649182, 11060344, 10655068
   MetaNetX MNXR124758 Closed in the default model.

158. MAR01761, EC 5.1.99.4
   3,7,24THCA-CoA -> (24R,25R)3alpha,7alpha,24-trihydroxy-5beta-cholestanoyl-CoA  (peroxisome)
   Genes: AMACR
   Evidence: PMID 7649182, 11060344, 10655068
   MetaNetX MNXR124756 Closed in the default model.

159. MAR01762, EC 1.14.13.15
   cholesterol + H+ + NADPH + O2 -> 27-hydroxycholesterol + H2O + NADP+  (mitochondria)
   Genes: CYP27A1
   Evidence: PMID 1708392
   KEGG R01452; MetaNetX MNXR121070 Closed in the default model.

160. MAR01765, EC 1.14.13.100
   27-hydroxycholesterol + H+ + NADPH + O2 -> cholest-5-ene-3beta,7alpha,27-triol + H2O + NADP+  (cytosol)
   Genes: CYP7B1
   Evidence: PMID 10588945
   KEGG R07372; MetaNetX MNXR124727 Closed in the default model.

161. MAR01766, EC 1.1.1.181
   cholest-5-ene-3beta,7alpha,27-triol + NAD+ -> 4-cholesten-7alpha,27-diol-3-one + H+ + NADH  (cytosol)
   Genes: HSD3B7
   Evidence: PMID 12679481, 11067870
   MetaNetX MNXR124763 Closed in the default model.

162. MAR01767, EC 1.14.13.95
   4-cholesten-7alpha,27-diol-3-one + H+ + NADPH + O2 -> 4-cholesten-7alpha,12alpha,27-triol-3-one + H2O + NADP+  (cytosol)
   Genes: CYP8B1
   Evidence: PMID 10051404
   MetaNetX MNXR124764 Closed in the default model.

163. MAR01768, EC 1.3.1.3
   4-cholesten-7alpha,12alpha,27-triol-3-one + H+ + NADPH -> 5beta-cholestan-7alpha,12alpha,27-triol-3-one + NADP+  (cytosol)
   Genes: AKR1D1
   Evidence: PMID 7508385
   MetaNetX MNXR124234 Closed in the default model.

164. MAR01770, EC 1.1.1.50
   5beta-cholestan-7alpha,12alpha,27-triol-3-one + H+ + NADPH -> 5beta-cholestane-3alpha,7alpha,12alpha,26-tetrol + NADP+  (cytosol)
   Genes: AKR1C4
   Evidence: PMID 11158055
   MetaNetX MNXR124233 Closed in the default model.

165. MAR01769, EC 1.3.1.3
   4-cholesten-7alpha,27-diol-3-one + H+ + NADPH -> 5beta-cholestan-7alpha,27-diol-3-one + NADP+  (cytosol)
   Genes: AKR1D1
   Evidence: PMID 7508385
   MetaNetX MNXR124235 Closed in the default model.

166. MAR01771, EC 1.1.1.50
   5beta-cholestan-7alpha,27-diol-3-one + H+ + NADPH -> 5beta-cholestane-3alpha,7alpha,26-triol + NADP+  (cytosol)
   Genes: AKR1C4
   Evidence: PMID 11158055
   MetaNetX MNXR124236 Closed in the default model.

167. MAR01776, EC 1.14.99.38
   cholesterol + H+ + NADPH + O2 -> 25-hydroxycholesterol + H2O + NADP+  (endoplasmic reticulum)
   Genes: CH25H
   Evidence: PMID 9852097
   Rhea 46133, 46132; MetaNetX MNXR96660 Closed in the default model.

168. MAR01777, EC 1.14.13.100
   25-hydroxycholesterol + H+ + NADPH + O2 -> cholest-5-ene-3beta,7alpha,25-triol + H2O + NADP+  (endoplasmic reticulum)
   Genes: CYP7B1
   Evidence: PMID 10588945
   KEGG R07209; MetaNetX MNXR124732 Closed in the default model.

169. MAR01781, EC 1.14.99.38
   cholesterol + H+ + NADPH + O2 -> 20-hydroxycholesterol + H2O + NADP+  (endoplasmic reticulum)
   Genes: CH25H
   Evidence: PMID 9852097
   MetaNetX MNXR96660 Closed in the default model.

170. MAR01783, EC 1.1.1.145, 5.3.3.1
   20-hydroxycholesterol + NAD+ -> 7alpha-hydroxycholest-4-en-3-one + H+ + NADH  (endoplasmic reticulum)
   Genes: HSD3B1 or HSD3B2
   Evidence: PMID 11067870, 11454857, 10599696, 1401999
   MetaNetX MNXR100731 Closed in the default model.

171. MAR01784, EC 1.14.99.38
   cholesterol + H+ + NADPH + O2 -> 26-hydroxycholesterol + H2O + NADP+  (mitochondria)
   Genes: CH25H
   Evidence: PMID 9852097
   Rhea 43837, 43836; KEGG R08505; MetaNetX MNXR96660

172. RE2814M (MAR03259), EC 3.5.1.14
   26-hydroxycholesterol + NAD+ -> H+ + NADH + 7alpha-hydroxycholest-4-en-3-one  (mitochondria)
   MetaNetX MNXR103726 Closed in the default model.

173. MAR01785, EC 1.14.99.38
   cholesterol + H+ + NADPH + O2 -> 26-hydroxycholesterol + H2O + NADP+  (endoplasmic reticulum)
   Genes: CH25H
   Evidence: PMID 9852097
   Rhea 43837, 43836; KEGG R08505; MetaNetX MNXR96660 Closed in the default model.

174. MAR01787
   26-hydroxycholesterol + NAD+ -> 7alpha-hydroxycholest-4-en-3-one + H+ + NADH  (endoplasmic reticulum)
   MetaNetX MNXR103726

175. Oxysterol 7Alpha-Hydroxylase (MAR01574)
   26-hydroxycholesterol + H+ + NADPH + O2 -> H2O + NADP+ + cholest-5-ene-3beta,7alpha,27-triol  (endoplasmic reticulum)
   Genes: CYP7B1
   MetaNetX MNXR102296 Closed in the default model.

176. MAR01786, EC 1.14.99.38
   cholesterol + H+ + NADPH + O2 -> 26-hydroxycholesterol + H2O + NADP+  (cytosol)
   Genes: CH25H
   Evidence: PMID 9852097
   Rhea 43837, 43836; KEGG R08505; MetaNetX MNXR96660 Closed in the default model.

177. MAR01797, EC 1.14.13.-
   26-hydroxycholesterol + H+ + NADPH + O2 -> cholest-5-ene-3beta,7alpha,27-triol + H2O + NADP+  (cytosol)
   Genes: CYP2E1 or CYP27A1
   Evidence: PMID 11181760, 11067870, 11454857
   KEGG R07372; MetaNetX MNXR102296 Closed in the default model.

178. MAR01802, EC 1.14.13.-
   5beta-cholestan-3alpha,7alpha,12alpha-triol + H+ + NADPH + O2 -> 5beta-cholestane-3alpha,7alpha,12alpha,27-tetraol + H2O + NADP+  (mitochondria)
   Genes: CYP2E1 or CYP27A1
   Evidence: PMID 9660774, 9660774, 9210654
   KEGG R04807 Closed in the default model.

179. MAR01810, EC 1.14.13.67
   5beta-cholestan-3alpha,7alpha,12alpha-triol + H+ + NADPH + O2 -> 5beta-cholestane-3alpha,7alpha,12alpha,25-tetrol + H2O + NADP+  (endoplasmic reticulum)
   Genes: CYP3A4
   Evidence: PMID 11454857, 9931427, 10706592
   MetaNetX MNXR103541

180. MAR01811, EC 1.14.13.15
   5beta-cholestane-3alpha,7alpha,12alpha,25-tetrol + H+ + NADPH + O2 -> 5beta-cholestane-3alpha,7alpha,12alpha,24s,25-pentol + H2O + NADP+  (endoplasmic reticulum)
   Genes: CYP27A1
   Evidence: PMID 11454857
   MetaNetX MNXR103543

181. MAR01813, EC 1.1.1.-
   3alpha,7alpha,12alpha,25-tetrahydroxy-5beta-cholestane-24-one + H+ + NADPH <-> 5beta-cholestane-3alpha,7alpha,12alpha,24s,25-pentol + NADP+  (endoplasmic reticulum)
   Genes: HSD17B14 or HSD3B7 or DHRS2 or HTATIP2 or RDH10 or MDH1B or RDH12 or CBR4 or CTBP1 or RDH13 or BDH2 or HSD11B1L or SDR9C7 or SDR16C5 or HSD11B2 or SDR42E2 or SDR42E1 or WWOX or AKR1C1 or ADH5 or AKR1B10 or HSD17B11 or AKR1C4 or HSD17B8 or AKR1B15 or RDH14
   Evidence: PMID 9931427, 10706592
   MetaNetX MNXR103706

182. MAR01831, EC 1.14.13.17
   cholate + H2O + NADP+ -> 3alpha,12alpha-dihydroxy-5beta-cholanate + H+ + NADPH + O2  (endoplasmic reticulum)
   Genes: CYP7A1
   Evidence: PMID 12393855, 11344576 Closed in the default model.

183. MAR01833, EC 6.2.1.7
   3alpha,12alpha-dihydroxy-5beta-cholanate + ATP + CoA -> AMP + deoxycholoyl-CoA + PPi  (endoplasmic reticulum)
   Genes: SLC27A5 or SLC27A2
   Evidence: PMID 6639941
   MetaNetX MNXR103707 Closed in the default model.

184. UDP-Glucuronosyltransferase (UGT) ER (deoxycholic acid) (MAR12188), EC 2.4.1.17
   3alpha,12alpha-dihydroxy-5beta-cholanate + UDP-glucuronate -> UDP + Deoxycholic acid-24glucuronide, CDA-24G  (endoplasmic reticulum)
   Genes: UGT2B7 or UGT2A1
   Evidence: PMID 23756265, 21995321 Closed in the default model.

185. UDP-Glucuronosyltransferase (UGT) ER (deoxycholic acid) (MAR12192), EC 2.4.1.17
   3alpha,12alpha-dihydroxy-5beta-cholanate + UDP-glucuronate -> UDP + Deoxycholic acid-3glucuronide, CDA-3G  (endoplasmic reticulum)
   Genes: UGT2B7 or UGT2A1
   Evidence: PMID 23756265, 21995321 Closed in the default model.

186. MAR01840, EC 1.14.13.95
   H+ + lithocholate + NADPH + O2 -> 3alpha,12alpha-dihydroxy-5beta-cholanate + H2O + NADP+  (endoplasmic reticulum)
   Genes: CYP8B1
   Evidence: PMID 11980911
   MetaNetX MNXR103708 Closed in the default model.

187. MAR01842, EC 6.2.1.-, 2.3.1.65
   AMP + H+ + PPi + taurolithocholate -> ATP + lithocholate + taurine  (peroxisome)
   Genes: BAAT
   Evidence: PMID 11980911, 11980911 Closed in the default model.

188. MAR01846, EC 2.8.2.14
   glycolithocholate + PAPS -> H+ + PAP + sulfoglycolithocholate  (cytosol)
   Genes: SULT2A1

189. MAR03908, EC 1.13.11.20
   cysteine + O2 -> 3-sulfinoalanine + 2 H+  (cytosol)
   Genes: CDO1
   Evidence: PMID 7524679
   Rhea 20442, 20441; KEGG R00893; MetaNetX MNXR96993

190. MAR03910, EC 4.1.1.15, 4.1.1.29
   3-sulfinoalanine + 2 H+ -> CO2 + hypotaurine  (cytosol)
   Genes: GAD1 or GAD2 or CSAD
   Evidence: PMID 1516767, 6128735, 6956856
   KEGG R02466; MetaNetX MNXR107527, MNXR94978 Closed in the default model.

191. MAR08063
   2 3-sulfinoalanine + 2 H+ + O2 -> 2 L-cysteate  (cytosol)
   MetaNetX MNXR94979

192. MAR08065, EC 4.1.1.15, 4.1.1.29
   H+ + L-cysteate -> CO2 + taurine  (cytosol)
   Genes: GAD1 or GAD2 or CSAD
   Rhea 25222, 25221; KEGG R01682; MetaNetX MNXR101032 Closed in the default model.

193. MAR04679, EC 1.13.11.19
   cysteamine + O2 -> H+ + hypotaurine  (cytosol)
   Genes: ADO
   Evidence: PMID 17153586, 17581819, 3657558
   Rhea 14410, 14409; KEGG R02467; MetaNetX MNXR107528, MNXR96988

194. MAR08064
   2 3-sulfinoalanine + 2 H+ + O2 -> 2 L-cysteate  (mitochondria)

195. Cytochrome P450, Family 46, Subfamily A, Polypeptide 1 (MAR01571)
   cholesterol + H+ + NADPH + O2 -> H2O + NADP+ + 24-hydroxycholesterol  (endoplasmic reticulum)
   Genes: CYP46A1
   MetaNetX MNXR102288 Closed in the default model.

196. Oxysterol 7-Alpha-Hydroxylase (MAR01569), EC 1.14.13.15
   H+ + NADPH + O2 + 24-hydroxycholesterol -> H2O + NADP+ + cholest-5-ene-3beta,7alpha,24(S)-triol  (endoplasmic reticulum)
   Genes: CYP39A1
   MetaNetX MNXR102283 Closed in the default model.

197. Steroid Delta-Isomerase (MAR02881), EC 5.3.3.1
   NAD+ + 20-hydroxycholesterol -> H+ + NADH + 7alpha-hydroxycholest-4-en-3-one  (mitochondria)
   Genes: HSD3B1 or HSD3B2
   Evidence: PMID 10599696, 11067870, 11454857, 1401999
   MetaNetX MNXR103539 Closed in the default model.

198. 3Alpha-Hydroxysteroid 3-Dehydrogenase (Si-Specific) (MAR02895), EC 1.1.1.50
   5beta-cholestane-3alpha,7alpha-diol + 2 NADP+ -> 2 H+ + 2 NADPH + 7alpha-hydroxycholest-4-en-3-one  (mitochondria)
   Evidence: PMID 11454857
   MetaNetX MNXR103545 Closed in the default model.

199. Formation of 7-Ketolithocholate (MAR10448)
   H+ + NADPH + O2 + Chenodeoxycholate -> 2 H2O + NADP+ + 7-Ketolithocholate  (cytosol)
   Evidence: PMID 11344576, 6631218 Closed in the default model.

200. Formation of Ursodeoxycholate (MAR10449)
   H+ + NADPH + 7-Ketolithocholate -> NADP+ + ursodeoxycholate  (cytosol)
   Evidence: PMID 11344576, 6631218

201. Formation of Ursodeoxycholyl Coa (MAR10450)
   ATP + CoA + ursodeoxycholate -> AMP + PPi + Ursodeoxycholyl Coenzyme A  (cytosol)
   Evidence: PMID 11344576, 6631218

202. Ursodeoxycholic acid sulfotransferase (MAR12305), EC 2.8.2.14
   PAPS + ursodeoxycholate -> H+ + PAP + Ursodeoxycholic acid 3-sulfate  (cytosol)
   Genes: SULT2A1
   Evidence: PMID 16949895, 19131563, 25210150

203. MAR10128
   ATP + CoA + ursodeoxycholate -> AMP + PPi + ursodeoxycholoyl-CoA  (cytosol)

204. MAR10129
   H2O + ursodeoxycholoyl-CoA -> CoA + H+ + ursodeoxycholate  (cytosol) Closed in the default model.

205. 3-dehydro-chenodehydroxycholic acid formation (MAR12146), EC 1.14.13.97
   H+ + NADPH + O2 + Chenodeoxycholate -> 2 H2O + NADP+ + 3-Dehydrochenodeoxychollyc acid; 7oxo-3alpha-hydroxy-5beta-cholan-24-oic acid  (cytosol)
   Genes: CYP3A4
   Evidence: PMID 15708356, 17263554 Closed in the default model.

206. UDP-Glucuronosyltransferase (UGT) (cholic acid) (MAR12168), EC 2.4.1.17
   cholate + UDP-glucuronate -> UDP + Cholic acid-24glucuronide, CA-24G  (endoplasmic reticulum)
   Genes: UGT2A1
   Evidence: PMID 10529008, 8244999, 21995321, 23756265 Closed in the default model.

207. UDP-Glucuronosyltransferase (UGT) cytosolic (chenodeoxycholic acid) (MAR12174), EC 2.4.1.17
   UDP-glucuronate + Chenodeoxycholate -> UDP + Chenodeoxycholic acid-24glucuronide, CDCA-24G  (cytosol)
   Genes: UGT2A3 or UGT2A1 or UGT1A3
   Evidence: PMID 17058234, 23756265, 25210150 Closed in the default model.

208. UDP-Glucuronosyltransferase (UGT) (chenodeoxycholic acid) (MAR12175), EC 2.4.1.17
   UDP-glucuronate + Chenodeoxycholate -> UDP + Chenodeoxycholic acid-24glucuronide, CDCA-24G  (endoplasmic reticulum)
   Genes: UGT2A3 or UGT2A1 or UGT1A3
   Evidence: PMID 17058234, 23756265, 25210150 Closed in the default model.

209. UDP-Glucuronosyltransferase (UGT) cytosolic (chenodeoxycholic acid) (MAR12178), EC 2.4.1.17
   UDP-glucuronate + Chenodeoxycholate -> UDP + Chenodeoxycholic acid-3glucuronide, CDCA-3G  (cytosol)
   Genes: UGT2A3 or UGT2B7 or UGT2A1
   Evidence: PMID 17058234, 23756265, 25210150, 16749861, 10529008 Closed in the default model.

210. UDP-Glucuronosyltransferase (UGT) ER (chenodeoxycholic acid) (MAR12179), EC 2.4.1.17
   UDP-glucuronate + Chenodeoxycholate -> UDP + Chenodeoxycholic acid-3glucuronide, CDCA-3G  (endoplasmic reticulum)
   Genes: UGT2A3 or UGT2B7 or UGT2A1
   Evidence: PMID 17058234, 23756265, 25210150, 16749861, 10529008 Closed in the default model.

211. Chenodeoxycholic acid 6alpha-hydroxylase (MAR12183), EC 1.14.13.97
   H+ + NADPH + O2 + Chenodeoxycholate -> H2O + NADP+ + Hyocholic acid; gamma-Muricholate  (cytosol)
   Genes: CYP3A4
   Evidence: PMID 10216279, 17263554 Closed in the default model.

212. UDP-Glucuronosyltransferase (UGT) cytosolic (hyocholic acid) (MAR12246), EC 2.4.1.17
   UDP-glucuronate + Hyocholic acid; gamma-Muricholate -> UDP + Hyocholic acid-24glucuronide, HCA-24G  (cytosol)
   Genes: UGT2A3 or UGT2B7 or UGT2A1
   Evidence: PMID 10529008, 8244999, 21995321, 23756265 Closed in the default model.

213. UDP-Glucuronosyltransferase (UGT) cytosolic (hyocholic acid) (MAR12250), EC 2.4.1.17
   UDP-glucuronate + Hyocholic acid; gamma-Muricholate -> UDP + Hyocholic acid-6glucuronide, HCA-6G  (cytosol)
   Genes: UGT2B4 or UGT2B7
   Evidence: PMID 10529008, 8244999, 23756265 Closed in the default model.

214. UDP-Glucuronosyltransferase (UGT) (hyocholic acid) (MAR12247), EC 2.4.1.17
   UDP-glucuronate + Hyocholic acid; gamma-Muricholate -> UDP + Hyocholic acid-24glucuronide, HCA-24G  (endoplasmic reticulum)
   Genes: UGT2A3 or UGT2B7 or UGT2A1
   Evidence: PMID 10529008, 8244999, 21995321, 23756265 Closed in the default model.

215. UDP-Glucuronosyltransferase (UGT) ER (hyocholic acid) (MAR12251), EC 2.4.1.17
   UDP-glucuronate + Hyocholic acid; gamma-Muricholate -> UDP + Hyocholic acid-6glucuronide, HCA-6G  (endoplasmic reticulum)
   Genes: UGT2B4 or UGT2B7
   Evidence: PMID 10529008, 8244999, 23756265 Closed in the default model.

216. UDP-Glucuronosyltransferase (UGT) (hyodeoxycholic acid) (MAR12255), EC 2.4.1.17
   UDP-glucuronate + hyodeoxycholate -> H+ + UDP + Hyodeoxycholic acid-24glucuronide, HDCA-24G  (endoplasmic reticulum)
   Genes: UGT2A3 or UGT2A1 or UGT1A3
   Evidence: PMID 10529008, 8244999, 21995321, 23756265 Closed in the default model.

217. UDP-Glucuronosyltransferase (UGT) ER (hyodeoxycholic acid) (MAR12259), EC 2.4.1.17
   UDP-glucuronate + hyodeoxycholate -> H+ + UDP + Hyodeoxycholic acid-6glucuronide, HDCA-6G  (endoplasmic reticulum)
   Genes: UGT2A3 or UGT2B4 or UGT2B7 or UGT2A1
   Evidence: PMID 10529008, 8244999, 23756265 Closed in the default model.

218. UDP-Glucuronosyltransferase (UGT) ER (lithocholic acid) (MAR12273), EC 2.4.1.17
   lithocholate + UDP-glucuronate -> UDP + Lithocholic acid-24glucuronide, CDCA-24G  (endoplasmic reticulum)
   Genes: UGT2A3 or UGT2B7 or UGT2A1 or UGT1A3
   Evidence: PMID 17058234, 23756265, 25210150 Closed in the default model.

219. UDP-Glucuronosyltransferase (UGT) ER (lithocholic acid) (MAR12277), EC 2.4.1.17
   lithocholate + UDP-glucuronate -> UDP + Lithocholic acid-3glucuronide, CDCA-3G  (endoplasmic reticulum)
   Genes: UGT2A3 or UGT2B7 or UGT2A1
   Evidence: PMID 17058234, 23756265, 25210150, 16749861, 10529008, 21995321 Closed in the default model.

220. Taurodeoxycholic acid sulfotransferase (MAR12293), EC 2.8.2.14
   PAPS + taurodeoxycholate -> H+ + PAP + Taurodeoxycholic acid 3-sulfate  (cytosol)
   Genes: SULT2A1
   Evidence: PMID 16949895, 19131563, 25210150 Closed in the default model.

221. MAR10080
   ATP + CoA + alpha-muricholic acid -> AMP + PPi + alpha-muricholoyl-CoA  (cytosol)
   Evidence: PMID 17404808, 19498215 Closed in the default model.

222. MAR10092
   H2O + alpha-muricholoyl-CoA -> CoA + H+ + alpha-muricholic acid  (cytosol)
   Evidence: PMID 12810727, 6884990 Closed in the default model.

223. MAR10094, EC 6.2.1.7
   ATP + CoA + beta-muricholic acid -> AMP + PPi + beta-muricholoyl-CoA  (cytosol)
   Evidence: PMID 12810727, 6884990 Closed in the default model.

224. MAR10095
   H2O + beta-muricholoyl-CoA -> CoA + H+ + beta-muricholic acid  (cytosol)
   Evidence: PMID 12810727, 6884990 Closed in the default model.

225. MAR10097, EC 6.2.1.7
   ATP + CoA + omega-muricholic acid -> AMP + PPi + omega-muricholoyl-CoA  (cytosol)
   Evidence: PMID 12810727, 6884990

226. MAR10098
   H2O + omega-muricholoyl-CoA -> CoA + H+ + omega-muricholic acid  (cytosol)
   Evidence: PMID 12810727, 6884990 Closed in the default model.

227. MAR10105, EC 6.2.1.7
   ATP + CoA + hyocholic acid -> AMP + PPi + hyocholoyl-CoA  (cytosol)
   Evidence: PMID 12810727, 6884990

228. MAR10106
   H2O + hyocholoyl-CoA -> CoA + H+ + hyocholic acid  (cytosol)
   Evidence: PMID 12810727, 6884990 Closed in the default model.

229. MAR10111, EC 6.2.1.7
   ATP + CoA + dehydrocholic acid -> AMP + PPi + dehydrocholoyl-CoA  (cytosol)
   Evidence: PMID 12810727, 6884990

230. MAR10112
   H2O + dehydrocholoyl-CoA -> CoA + H+ + dehydrocholic acid  (cytosol)
   Evidence: PMID 12810727, 6884990 Closed in the default model.